Nitrogen metabolism in Laribacter hongkongensis (strain HLHK9)
Subsystem of Path2Models BMID000000141110, a genome-scale metabolic model of Laribacter hongkongensis (strain HLHK9). It holds 15 reactions and 25 genes.
The model assigns no subsystems; reactions are grouped by the KEGG pathway of their KEGG reaction, so a group may be only a fragment of its pathway. Arrows are two-way because the pipeline did not curate directions.

- H(+) + L-glutamine zwitterion + ADP + phosphate <=> NH4(+) + ATP + L-glutamate in the intracellular. L-Glutamate:ammonia ligase (ADP-forming) (EC 6.3.1.2), encoded by LHK_01876 or MetaCyc_GHO5_1903_MONOMER.
- H(+) + 2-oxoglutarate + L-glutamine zwitterion + NADPH <=> NADP(+) + 2 L-glutamate in the intracellular. L-Glutamate:NADP+ oxidoreductase (transaminating) (EC 1.4.1.13), encoded by LHK_00718 or LHK_00719 or LHK_01340 or LHK_01886 or LHK_01887 or LHK_02790 or LHK_02791 or MetaCyc_GHO5_726_MONOMER or MetaCyc_GHO5_727_MONOMER.
- H(+) + NADH(2-) + 2-oxoglutarate + L-glutamine zwitterion <=> NAD(+) + 2 L-glutamate in the intracellular. L-glutamate:NAD+ oxidoreductase (transaminating) (EC 1.4.1.14), encoded by LHK_00718 or LHK_00719 or LHK_01340 or LHK_01886 or LHK_01887 or LHK_02790 or LHK_02791.
- H2O + NAD(+) + L-glutamate <=> H(+) + NADH(2-) + NH4(+) + 2-oxoglutarate in the intracellular. L-glutamate:NAD+ oxidoreductase (deaminating) (EC 1.4.1.2, 1.4.1.3, 1.4.1.4), encoded by LHK_01887 or LHK_01886 or LHK_00718 or LHK_00719 or LHK_01340 or MetaCyc_GHO5_1914_MONOMER.
- H2O + NADP(+) + L-glutamate <=> H(+) + NH4(+) + 2-oxoglutarate + NADPH in the intracellular. L-Glutamate:NADP+ oxidoreductase (deaminating) (EC 1.4.1.13, 1.4.1.2, 1.4.1.3, 1.4.1.4), encoded by LHK_01886 or LHK_00718 or LHK_00719 or LHK_01340 or LHK_01887 or MetaCyc_GHO5_726_MONOMER or MetaCyc_GHO5_727_MONOMER or MetaCyc_GHO5_1913_MONOMER.
- 2 H2O + a nitrile <=> NH4(+) + fatty acid anion in the intracellular. Nitrile aminohydrolase (EC 3.5.5.1, 3.5.5.2, 3.5.5.5, 3.5.5.7), encoded by LHK_02142 or MetaCyc_GHO5_2172_MONOMER.
- 3 H(+) + carbamoyl phosphate(2-) + 2 ADP + phosphate <=> CO(2) + NH4(+) + H2O + 2 ATP in the intracellular. Carbon-dioxide:ammonia ligase (ADP-forming,carbamate-phosphorylating) (EC 6.3.4.16), encoded by LHK_02732.
- H(+) + bicarbonate <=> CO(2) + H2O in the intracellular. carbonate hydro-lyase (carbon-dioxide-forming) (EC 1.6.5.4, 4.2.1.1), encoded by LHK_00515 or MetaCyc_GHO5_2980_MONOMER or MetaCyc_GHO5_475_MONOMER or MetaCyc_GHO5_522_MONOMER.
- 5 H(+) + nitrite + 3 NADPH <=> NH4(+) + 2 H2O + 3 NADP(+) in the intracellular. Nitrite reductase (NAD(P)H) (EC 1.7.1.4), no gene assigned.
- H(+) + nitrate + NADPH <=> nitrite + H2O + NADP(+) in the intracellular. nitrite:NADP+ oxidoreductase (EC 1.7.1.1, 1.7.1.2, 1.7.1.3), encoded by LHK_02081 or LHK_02084 or MetaCyc_GHO5_2114_MONOMER.
- nitrite + H2O + an oxidized electron acceptor <=> nitrate + AH2 in the intracellular. nitrite:acceptor oxidoreductase (EC 1.7.99.4), encoded by LHK_02081 or LHK_02084 or MetaCyc_GHO5_2114_MONOMER or MetaCyc_GHO5_2111_MONOMER.
- nitrite + 2 oxidized ferredoxin + H2O <=> 2 reduced ferredoxin + nitrate in the intracellular. nitrite:ferredoxin oxidoreductase (EC 1.7.7.2), encoded by LHK_02081 or LHK_02084 or MetaCyc_GHO5_2114_MONOMER.
- H(+) + NADH(2-) + nitrate <=> nitrite + H2O + NAD(+) in the intracellular. nitrite:NAD+ oxidoreductase (EC 1.17.3.2, 1.7.1.1, 1.7.1.2), encoded by LHK_02081 or LHK_02084.
- H(+) + nitrite + H2O + flavin mononucleotide + acetaldehyde <=> FMNH2 + nitroethane + dioxygen in the intracellular. ethylnitronate:oxygen 2-oxidoreductase (nitrite-forming) (EC 1.13.12.16), encoded by LHK_02685.
- ATP + carbamate <=> carbamoyl phosphate(2-) + ADP in the intracellular. ATP:carbamate phosphotransferase (EC 2.7.2.2, 6.3.4.16), encoded by LHK_02732.